ARGSYN-SUCC-PWY in an organism or community that the file does not name
Subsystem of filtered-Reactions.tbl (DriesClose/Validation-PaRMMoSaHN), a genome-scale metabolic model of an organism or community that the file does not name. It holds 5 reactions and 7 genes.

- H2O + 2 ATP + L-Glutamine + H2CO3 → 2 H+ + 2 ADP + Phosphate + L-Glutamate + Carbamoylphosphate in the cytosol. hydrogen-carbonate:L-glutamine amido-ligase (ADP-forming, carbamate-phosphorylating) (EC 6.3.5.5, 2.7.2.9), encoded by (NOEMGP_09090 or NOEMGP_09380 or NOEMGP_18755) and NOEMGP_09095.
- 2-Oxoglutarate + N2-Succinyl-L-ornithine ⇌ L-Glutamate + N-Succinyl-L-glutamate 5-semialdehyde in the cytosol. N2-succinyl-L-ornithine:2-oxoglutarate 5-aminotransferase (EC 2.6.1.81), encoded by NOEMGP_01125.
- ATP + L-Aspartate + Citrulline → 2 H+ + AMP + PPi + L-Argininosuccinate in the cytosol. L-Citrulline:L-aspartate ligase (AMP-forming) (EC 6.3.4.5), encoded by NOEMGP_01100.
- L-Argininosuccinate ⇌ L-Arginine + Fumarate in the cytosol. 2-(Nomega-L-arginino)succinate arginine-lyase (fumarate-forming) (EC 4.3.2.1), encoded by NOEMGP_01105.
- NH3 + 2 ATP + H2CO3 → 2 H+ + 2 ADP + Phosphate + Carbamoylphosphate in the cytosol. rxn07456 (EC 6.3.5.5, 2.7.2.9), encoded by (NOEMGP_09090 or NOEMGP_09380 or NOEMGP_18755) and NOEMGP_09095.